One subsystem of Lactobacillus crispatus 214-1 (Tjmoutinho/Lactobacillus), a genome-scale metabolic model of Lactobacillus crispatus: 8 reactions and 7 genes.
The model file names no subsystems; reactions are grouped by the subsystem or pathway that their identifiers have in BiGG, VMH, KEGG or MetaCyc, so a group may be only a fragment of its pathway.

1. Succinate-semialdehyde:NADP+ oxidoreductase, EC 1.2.1.16, 1.2.1.79
   H2O + NADP + 4-Oxobutanoate -> NADPH + Succinate + 2 H+  (cytosol)
   Genes: 679188_._3_._peg_._1002

2. N-Acetyl-L-aspartate amidohydrolase, EC 3.5.1.15
   H2O + N-Acetyl-L-aspartate <-> Acetate + L-Aspartate  (cytosol)
   Genes: 679188_._3_._peg_._654

3. L-aspartate:L-glutamine amido-ligase (AMP-forming), EC 6.3.5.4
   H2O + ATP + L-Aspartate + L-Glutamine -> PPi + AMP + L-Glutamate + 2 H+ + L-Asparagine  (cytosol)
   Genes: 679188_._3_._peg_._1466

4. L-Glutamate:ammonia ligase (ADP-forming), EC 6.3.1.2
   ATP + NH3 + L-Glutamate -> ADP + Phosphate + L-Glutamine + H+  (cytosol)
   Genes: 679188_._3_._peg_._1723

5. L-Aspartate:2-oxoglutarate aminotransferase, EC 2.6.1.1
   2-Oxoglutarate + L-Aspartate <-> L-Glutamate + Oxaloacetate  (cytosol)
   Genes: 679188_._3_._peg_._1539

6. L-Aspartate:ammonia ligase (AMP-forming), EC 6.3.1.1, 6.3.5.4
   ATP + NH3 + L-Aspartate -> PPi + AMP + 2 H+ + L-Asparagine  (cytosol)
   Genes: 679188_._3_._peg_._1311

7. Succinate-semialdehyde:NAD+ oxidoreductase, EC 1.2.1.16, 1.2.1.24
   H2O + NAD + 4-Oxobutanoate -> NADH + Succinate + 2 H+  (cytosol)
   Genes: 679188_._3_._peg_._1002

8. Carbon-dioxide:ammonia ligase (ADP-forming,carbamate-phosphorylating), EC 6.3.4.16, 6.3.4.16-
   H2O + 2 ATP + CO2 + NH3 <-> 2 ADP + Phosphate + 3 H+ + Carbamoylphosphate  (cytosol)
   Genes: 679188_._3_._peg_._1801

Genes: 679188_._3_._peg_._1002, 679188_._3_._peg_._1466, 679188_._3_._peg_._654, 679188_._3_._peg_._1311, 679188_._3_._peg_._1723, 679188_._3_._peg_._1801, 679188_._3_._peg_._1539

Subsystem: Alanine, aspartate and glutamate metabolism